Porphyrin and chlorophyll metabolism in Corynebacterium stationis
Subsystem of KBase model GCF_001941345.1, a genome-scale metabolic model of Corynebacterium stationis. It holds 22 reactions and 14 genes.
The model file names no subsystems; reactions are grouped by the subsystem or pathway that their identifiers have in BiGG, VMH, KEGG or MetaCyc, so a group may be only a fragment of its pathway.

- 4 H+ + UroporphyrinogenI <-> 4 CO2 + CoproporphyrinogenI in the cytosol. Uroporphyrinogen I carboxy-lyase (EC 4.1.1.37), encoded by hemE.
- 2 5-Aminolevulinate -> 2 H2O + H+ + Porphobilinogen in the cytosol. 5-aminolevulinate hydro-lyase (adding 5-aminolevulinate and cyclizing; porphobilinogen-forming) (EC 4.2.1.24), encoded by hemB.
- H2O + 4 Porphobilinogen -> 4 NH3 + Hydroxymethylbilane in the cytosol. porphobilinogen:(4-[2-carboxyethyl]-3-[carboxymethyl]pyrrol-2-yl)methyltransferase (hydrolysing) (EC 2.5.1.61, 4.3.1.8), encoded by hemC.
- Hydroxymethylbilane <-> H2O + UroporphyrinogenIII in the cytosol. Hydroxymethylbilane hydro-lyase(cyclizing) (EC 4.2.1.75), encoded by CSTAT_RS01960.
- 4 H+ + UroporphyrinogenIII <-> 4 CO2 + CoproporphyrinogenIII in the cytosol. Uroporphyrinogen-III carboxy-lyase (EC 4.1.1.37), encoded by hemE.
- O2 + 2 H+ + CoproporphyrinogenIII <-> 2 H2O + 2 CO2 + ProtoporphyrinogenIX in the cytosol. Coproporphyrinogen:oxygen oxidoreductase(decarboxylating) (EC 1.3.3.3), encoded by hemW.
- 3 O2 + 2 ProtoporphyrinogenIX <-> 6 H2O + 2 Protoporphyrin in the cytosol. Protoporphyrinogen-IX:oxygen oxidoreductase (EC 1.3.3.4), encoded by CSTAT_RS01985.
- Protoporphyrin + Fe2+ <-> Heme + 2 H+ in the cytosol. protoheme ferro-lyase (protoporphyrin-forming) (EC 4.99.1.1), encoded by CSTAT_RS06600.
- H2O + Heme + Farnesyldiphosphate <-> PPi + H+ + hemeO in the cytosol. protoheme IX farnesyltransferase (EC 2.5.1.-), encoded by CSTAT_RS06715.
- 5-Aminolevulinate <-> L-Glutamate1-semialdehyde in the cytosol. (S)-4-Amino-5-oxopentanoate 4,5-aminomutase (EC 5.4.3.8), encoded by hemL.
- NADPH + H+ + L-Glutamyl-tRNA-Glu <-> NADP + L-Glutamate1-semialdehyde + tRNA-Glu in the cytosol. L-glutamate-semialdehyde: NADP+ oxidoreductase(L-glutamyl-tRNA(Glu)-forming) (EC 1.2.1.70), encoded by CSTAT_RS01950.
- ATP + L-Glutamate + tRNA-Glu -> PPi + AMP + H+ + L-Glutamyl-tRNA-Glu in the cytosol. L-Glutamate:tRNA(Glu) ligase (AMP-forming) (EC 6.1.1.17, 6.1.1.24), encoded by gltX.
- O2 + 4 H+ + 4 Fe2+ <-> 2 H2O + 4 fe3 in the cytosol. Fe(II):oxygen oxidoreductase (EC 1.16.3.1), encoded by dps.
- Nicotinate ribonucleotide + Dimethylbenzimidazole <-> H+ + Niacin + alpha-Ribazole 5'-phosphate in the cytosol. Nicotinate-nucleotide:dimethylbenzimidazole phospho-D-ribosyltransferase (EC 2.4.2.21), encoded by CSTAT_RS04635.
- H2O + alpha-Ribazole 5'-phosphate -> Phosphate + alpha-Ribazole in the cytosol. alpha-ribazole 5-phosphate phosphatase (EC 3.1.3.73), no gene assigned.
- alpha-Ribazole + Adenosylcobinamide-GDP -> H+ + GMP + Calomide in the cytosol. Adenosylcobalamin 5'-phosphate synthase (EC 2.7.8.26), no gene assigned.
- ATP + H+ + Cobinamide -> Triphosphate + Adenosyl cobinamide in the cytosol. ATP:cobinamide Cobeta-adenosyltransferase (EC 2.5.1.17), no gene assigned.
- ATP + Adenosyl cobinamide -> ADP + H+ + Adenosyl cobinamide phosphate in the cytosol. Adenosyl cobinamide kinase (EC 2.7.1.156), no gene assigned.
- GTP + Adenosyl cobinamide phosphate -> PPi + H+ + Adenosylcobinamide-GDP in the cytosol. Adenosyl cobinamide phosphate guanyltransferase (EC 2.7.7.62), no gene assigned.
- NAD + Precorrin 2 -> NADH + 2 H+ + Sirohydrochlorin in the cytosol. S-Adenosyl-L-methionine:uroporphyrin-III C-methyltransferase (EC 1.3.1.76), no gene assigned.
- Co2+ + Sirohydrochlorin <-> 2 H+ + Cobalt-precorrin 2 in the cytosol. sirohydrochlorin cobalt-lyase (EC 4.99.1.3), encoded by CSTAT_RS09960.
- Sirohydrochlorin + Fe2+ -> 2 H+ + Siroheme in the cytosol. S-Adenosyl-L-methionine:uroporphyrin-III C-methyltransferase (EC 4.99.1.4), no gene assigned.

Genes: hemE, hemC, CSTAT_RS01960, gltX, hemB, hemL, CSTAT_RS06715, CSTAT_RS09960, hemW, CSTAT_RS01985, dps, CSTAT_RS04635, CSTAT_RS01950, CSTAT_RS06600